One subsystem of KBase model GCF_000022325.1, a genome-scale metabolic model of Caldicellulosiruptor bescii DSM 6725: 83 reactions and 9 genes.
The model file names no subsystems; reactions are grouped by the subsystem or pathway that their identifiers have in BiGG, VMH, KEGG or MetaCyc, so a group may be only a fragment of its pathway.

- H2O + 1-Acyl-sn-glycero-3-phosphoethanolamine hexadec-9-enoyl <=> H+ + Glycerophosphoethanolamine + hexadecenoate in the cytosol. Lysophospholipase L1 (2-acylglycerophosphoethanolamine, n-C16:1) (periplasm) (EC 3.1.1.5), encoded by ATHE_RS04815.
- H2O + 2-Acyl-sn-glycero-3-phosphoethanolamine dodecanoyl <=> H+ + Glycerophosphoethanolamine + ddca in the cytosol. Lysophospholipase L2 (2-acylglycerophosphoethanolamine, n-C12:0) (EC 3.1.1.5), encoded by ATHE_RS04815.
- H2O + L-2-Lysophosphatidylethanolamine <=> H+ + Glycerophosphoethanolamine + octadecenoate in the cytosol. Lysophospholipase L1 (2-acylglycerophosphoethanolamine, n-C18:1) (periplasm) (EC 3.1.1.5), encoded by ATHE_RS04815.
- H2O + 2-Acyl-sn-glycero-3-phosphoethanolamine (n-C16:0) <=> H+ + Palmitate + Glycerophosphoethanolamine in the cytosol. Lysophospholipase L2 (2-acylglycerophosphoethanolamine, n-C16:0) (EC 3.1.1.5), encoded by ATHE_RS04815.
- H2O + 1-hexadecanoyl-sn-glycerol 3-phosphate <=> 2 H+ + Glycerol-3-phosphate + Palmitate in the cytosol. Lysophospholipase L1 (2-acylglycerophosphotidate, n-C16:0) (periplasm) (EC 3.1.1.5), encoded by ATHE_RS04815.
- H2O + 2-dodecanoyl-sn-glycerol 3-phosphate <=> 2 H+ + Glycerol-3-phosphate + ddca in the cytosol. Lysophospholipase L2 (2-acylglycerophosphotidate, n-C12:0) (EC 3.1.1.5), encoded by ATHE_RS04815.
- H2O + 1-dodecanoyl-sn-glycerol 3-phosphate <=> H+ + Glycerol-3-phosphate + ddca in the cytosol. Lysophospholipase L1 (2-acylglycerophosphotidate, n-C12:0) (periplasm) (EC 3.1.1.5), encoded by ATHE_RS04815.
- H2O + 2-octadec-11-enoyl-sn-glycerol 3-phosphate <=> 2 H+ + Glycerol-3-phosphate + octadecenoate in the cytosol. Lysophospholipase L2 (2-acylglycerophosphotidate, n-C18:1) (EC 3.1.1.5), encoded by ATHE_RS04815.
- H2O + Glycerophosphoglycerol <=> H+ + Glycerol-3-phosphate + Glycerol in the cytosol. Glycerophosphodiester phosphodiesterase (Glycerophosphoglycerol) (EC 3.1.4.46), encoded by ATHE_RS11085.
- H2O + 1-octadec-11-enoyl-sn-glycerol 3-phosphate <=> 2 H+ + Glycerol-3-phosphate + octadecenoate in the cytosol. Lysophospholipase L1 (2-acylglycerophosphotidate, n-C18:1) (periplasm) (EC 3.1.1.5), encoded by ATHE_RS04815.
- H+ + Glycerol-3-phosphate + Octadecanoyl-ACP => ACP + 1-octadecanoyl-sn-glycerol 3-phosphate in the cytosol. glycerol-3-phosphate acyltransferase (C18:0) (EC 2.3.1.15), encoded by plsX and plsY and ATHE_RS10970.
- H2O + 1-octadecanoyl-sn-glycerol 3-phosphate <=> H+ + Glycerol-3-phosphate + ocdca in the cytosol. Lysophospholipase L1 (2-acylglycerophosphotidate, n-C18:0) (periplasm) (EC 3.1.1.5), encoded by ATHE_RS04815.
- Glycerol-3-phosphate + CDP-1,2-dihexadecanoylglycerol <=> CMP + Phosphatidylglycerophosphate dihexadecanoyl in the cytosol. Phosphatidylglycerol synthase (n-C16:0) (EC 2.7.8.5), encoded by pgsA and pgsA.
- Glycerol-3-phosphate + CDP-1,2-dioctadec-11-enoylglycerol <=> CMP + Phosphatidylglycerophosphate dioctadec-11-enoyl in the cytosol. Phosphatidylglycerol synthase (n-C18:1) (EC 2.7.8.5), encoded by pgsA and pgsA.
- H2O + 2-octadecanoyl-sn-glycerol 3-phosphate <=> 2 H+ + Glycerol-3-phosphate + ocdca in the cytosol. Lysophospholipase L2 (2-acylglycerophosphotidate, n-C18:0) (EC 3.1.1.5), encoded by ATHE_RS04815.
- H2O + 2-hexadec-9-enoyl-sn-glycerol 3-phosphate <=> 2 H+ + Glycerol-3-phosphate + hexadecenoate in the cytosol. Lysophospholipase L2 (2-acylglycerophosphotidate, n-C16:1) (EC 3.1.1.5), encoded by ATHE_RS04815.
- Glycerol-3-phosphate + Dodecanoyl-ACP => ACP + 1-dodecanoyl-sn-glycerol 3-phosphate in the cytosol. glycerol-3-phosphate acyltransferase (C12:0) (EC 2.3.1.15), encoded by plsX and plsY and ATHE_RS10970.
- H+ + Dodecanoyl-ACP + 1-dodecanoyl-sn-glycerol 3-phosphate => ACP + 1,2-didodecanoyl-sn-glycerol 3-phosphate in the cytosol. 1-tetradecanoyl-sn-glycerol 3-phosphate O-acyltransferase (n-C12:0) (EC 2.3.1.51), encoded by ATHE_RS06625.
- CTP + 1,2-didodecanoyl-sn-glycerol 3-phosphate <=> PPi + H+ + CDP-1,2-didodecanoylglycerol in the cytosol. CDP-diacylglycerol synthetase (n-C12:0) (EC 2.7.7.41), encoded by ATHE_RS09105.
- Glycerol-3-phosphate + CDP-1,2-didodecanoylglycerol <=> CMP + Phosphatidylglycerophosphate didodecanoyl in the cytosol. Phosphatidylglycerol synthase (n-C12:0) (EC 2.7.8.5), encoded by pgsA and pgsA.
- ATP + 1,2-Diacyl-sn-glycerol didodecanoyl <=> ADP + 1,2-didodecanoyl-sn-glycerol 3-phosphate in the cytosol. diacylglycerol kinase (n-C12:0) (EC 2.7.1.107), encoded by ATHE_RS06370.
- Glycerol-3-phosphate + CDP-1,2-dioctadecanoylglycerol <=> CMP + Phosphatidylglycerophosphate dioctadecanoyl in the cytosol. Phosphatidylglycerol synthase (n-C18:0) (EC 2.7.8.5), encoded by pgsA and pgsA.
- H2O + 2-hexadecanoyl-sn-glycerol 3-phosphate <=> 2 H+ + Glycerol-3-phosphate + Palmitate in the cytosol. Lysophospholipase L2 (2-acylglycerophosphotidate, n-C16:0) (EC 3.1.1.5), encoded by ATHE_RS04815.
- Glycerol-3-phosphate + Myristoyl-ACP => ACP + 1-tetradecanoyl-sn-glycerol 3-phosphate in the cytosol. glycerol-3-phosphate acyltransferase (C14:0) (EC 2.3.1.15), encoded by plsX and plsY and ATHE_RS10970.
- H+ + Myristoyl-ACP + 1-tetradecanoyl-sn-glycerol 3-phosphate => ACP + 1,2-ditetradecanoyl-sn-glycerol 3-phosphate in the cytosol. 1-tetradecanoyl-sn-glycerol 3-phosphate O-acyltransferase (n-C14:0) (EC 2.3.1.51), encoded by ATHE_RS06625.
- CTP + 1,2-ditetradecanoyl-sn-glycerol 3-phosphate <=> PPi + H+ + CDP-1,2-ditetradecanoylglycerol in the cytosol. CDP-diacylglycerol synthetase (n-C14:0) (EC 2.7.7.41), encoded by ATHE_RS09105.
- Glycerol-3-phosphate + CDP-1,2-ditetradecanoylglycerol <=> CMP + Phosphatidylglycerophosphate ditetradecanoyl in the cytosol. Phosphatidylglycerol synthase (n-C14:0) (EC 2.7.8.5), encoded by pgsA and pgsA.
- ATP + 1,2-Diacyl-sn-glycerol ditetradecanoyl <=> ADP + 1,2-ditetradecanoyl-sn-glycerol 3-phosphate in the cytosol. diacylglycerol kinase (n-C14:0) (EC 2.7.1.107), encoded by ATHE_RS06370.
- H2O + 1-tetradecanoyl-sn-glycerol 3-phosphate <=> H+ + Glycerol-3-phosphate + Myristic acid in the cytosol. Lysophospholipase L1 (2-acylglycerophosphotidate, n-C14:0) (periplasm) (EC 3.1.1.5), encoded by ATHE_RS04815.
- 2 H+ + Glycerol-3-phosphate + Octadecenoyl-ACP => ACP + 1-octadec-11-enoyl-sn-glycerol 3-phosphate in the cytosol. glycerol-3-phosphate acyltransferase (C18:1) (EC 2.3.1.15), encoded by plsX and plsY and ATHE_RS10970.
- H+ + Octadecenoyl-ACP + 1-octadec-11-enoyl-sn-glycerol 3-phosphate => ACP + 1,2-dioctadec-11-enoyl-sn-glycerol 3-phosphate in the cytosol. 1-octadec-7-enoyl-sn-glycerol 3-phosphate O-acyltransferase (n-C18:1) (EC 2.3.1.51), encoded by ATHE_RS06625.
- ATP + 1,2-Diacyl-sn-glycerol dioctadec-11-enoyl <=> ADP + 1,2-dioctadec-11-enoyl-sn-glycerol 3-phosphate in the cytosol. diacylglycerol kinase (n-C18:1) (EC 2.7.1.107), encoded by ATHE_RS06370.
- CTP + 1,2-dioctadec-11-enoyl-sn-glycerol 3-phosphate <=> PPi + H+ + CDP-1,2-dioctadec-11-enoylglycerol in the cytosol. CDP-diacylglycerol synthetase (n-C18:1) (EC 2.7.7.41), encoded by ATHE_RS09105.
- Glycerol-3-phosphate + CDP-1,2-ditetradec-7-enoylglycerol <=> CMP + Phosphatidylglycerophosphate ditetradec-7-enoyl in the cytosol. Phosphatidylglycerol synthase (n-C14:1) (EC 2.7.8.5), encoded by pgsA and pgsA.
- H2O + Glycerophosphoethanolamine <=> H+ + Glycerol-3-phosphate + Aminoethanol in the cytosol. sn-Glycero-3-phosphoethanolamine glycerophosphohydrolase (EC 3.1.4.2, 3.1.4.46), encoded by ATHE_RS11085.
- H2O + 2-tetradecanoyl-sn-glycerol 3-phosphate <=> 2 H+ + Glycerol-3-phosphate + Myristic acid in the cytosol. Lysophospholipase L2 (2-acylglycerophosphotidate, n-C14:0) (EC 3.1.1.5), encoded by ATHE_RS04815.
- 2 H+ + Glycerol-3-phosphate + Tetradecenoyl-ACP => ACP + 1-tetradec-7-enoyl-sn-glycerol 3-phosphate in the cytosol. glycerol-3-phosphate acyltransferase (C14:1) (EC 2.3.1.15), encoded by plsX and plsY and ATHE_RS10970.
- H2O + 1-tetradec-7-enoyl-sn-glycerol 3-phosphate => 2 H+ + Glycerol-3-phosphate + tetradecenoate in the cytosol. Lysophospholipase L1 (2-acylglycerophosphotidate, n-C14:1) (periplasm) (EC 3.1.1.5), encoded by ATHE_RS04815.
- 2 H+ + Glycerol-3-phosphate + Hexadecenoyl-ACP => ACP + 1-hexadec-9-enoyl-sn-glycerol 3-phosphate in the cytosol. glycerol-3-phosphate acyltransferase (C16:1) (EC 2.3.1.15), encoded by plsX and plsY and ATHE_RS10970.
- H+ + Hexadecenoyl-ACP + 1-hexadec-9-enoyl-sn-glycerol 3-phosphate => ACP + 1,2-dihexadec-9-enoyl-sn-glycerol 3-phosphate in the cytosol. 1-hexadec-7-enoyl-sn-glycerol 3-phosphate O-acyltransferase (n-C16:1) (EC 2.3.1.51), encoded by ATHE_RS06625.
- CTP + 1,2-dihexadec-9-enoyl-sn-glycerol 3-phosphate <=> PPi + H+ + CDP-1,2-dihexadec-9-enoylglycerol in the cytosol. CDP-diacylglycerol synthetase (n-C16:1) (EC 2.7.7.41), encoded by ATHE_RS09105.
- Glycerol-3-phosphate + CDP-1,2-dihexadec-9-enoylglycerol <=> CMP + Phosphatidylglycerophosphate dihexadec-9-enoyl in the cytosol. Phosphatidylglycerol synthase (n-C16:1) (EC 2.7.8.5), encoded by pgsA and pgsA.
- ATP + 1,2-Diacyl-sn-glycerol dihexadec-9-enoyl <=> ADP + 1,2-dihexadec-9-enoyl-sn-glycerol 3-phosphate in the cytosol. diacylglycerol kinase (n-C16:1) (EC 2.7.1.107), encoded by ATHE_RS06370.
- H2O + 1-hexadec-9-enoyl-sn-glycerol 3-phosphate <=> 2 H+ + Glycerol-3-phosphate + hexadecenoate in the cytosol. Lysophospholipase L1 (2-acylglycerophosphotidate, n-C16:1) (periplasm) (EC 3.1.1.5), encoded by ATHE_RS04815.
- 2 H+ + Glycerol-3-phosphate + Palmitoyl-ACP => ACP + 1-hexadecanoyl-sn-glycerol 3-phosphate in the cytosol. glycerol-3-phosphate acyltransferase (C16:0) (EC 2.3.1.15), encoded by plsX and plsY and ATHE_RS10970.
- H+ + Palmitoyl-ACP + 1-hexadecanoyl-sn-glycerol 3-phosphate => ACP + 1,2-dihexadecanoyl-sn-glycerol 3-phosphate in the cytosol. 1-hexadecanoyl-sn-glycerol 3-phosphate O-acyltransferase (n-C16:0) (EC 2.3.1.51), encoded by ATHE_RS06625.
- ATP + 1,2-Diacyl-sn-glycerol dihexadecanoyl <=> ADP + 1,2-dihexadecanoyl-sn-glycerol 3-phosphate in the cytosol. diacylglycerol kinase (n-C16:0) (EC 2.7.1.107), encoded by ATHE_RS06370.
- CTP + 1,2-dihexadecanoyl-sn-glycerol 3-phosphate <=> PPi + H+ + CDP-1,2-dihexadecanoylglycerol in the cytosol. CDP-diacylglycerol synthetase (n-C16:0) (EC 2.7.7.41), encoded by ATHE_RS09105.
- CMP + 2 H+ + Glycerol-3-phosphate => H2O + CDPglycerol in the cytosol. CDPglycerol phosphoglycerohydrolase (EC 3.6.1.16), no gene assigned.
- H2O + 1-Acyl-sn-glycero-3-phosphoglycerol hexadec-9-enoyl <=> H+ + Glycerophosphoglycerol + hexadecenoate in the cytosol. Lysophospholipase L1 (2-acylglycerophosphoglycerol, n-C16:1) (periplasm) (EC 3.1.1.5), encoded by ATHE_RS04815.
- H2O + 2-Acyl-sn-glycero-3-phosphoglycerol dodecanoyl <=> H+ + ddca + Glycerophosphoglycerol in the cytosol. Lysophospholipase L2 (2-acylglycerophosphoglycerol, n-C12:0) (EC 3.1.1.5), encoded by ATHE_RS04815.
- H2O + 1-Acyl-sn-glycero-3-phosphoethanolamine dodecanoyl <=> H+ + Glycerophosphoethanolamine + ddca in the cytosol. Lysophospholipase L1 (2-acylglycerophosphoethanolamine, n-C12:0) (periplasm) (EC 3.1.1.5), encoded by ATHE_RS04815.
- H2O + 2-Acyl-sn-glycero-3-phosphoethanolamine octadec-11-enoyl <=> H+ + Glycerophosphoethanolamine + octadecenoate in the cytosol. Lysophospholipase L2 (2-acylglycerophosphoethanolamine, n-C18:1) (EC 3.1.1.5), encoded by ATHE_RS04815.
- H2O + 2-Acyl-sn-glycero-3-phosphoethanolamine tetradecanoyl <=> H+ + Glycerophosphoethanolamine + Myristic acid in the cytosol. Lysophospholipase L2 (2-acylglycerophosphoethanolamine, n-C14:0) (EC 3.1.1.5), encoded by ATHE_RS04815.
- H2O + 2-Acyl-sn-glycero-3-phosphoethanolamine (n-C18:0) <=> H+ + Glycerophosphoethanolamine + ocdca in the cytosol. Lysophospholipase L2 (2-acylglycerophosphoethanolamine, n-C18:0) (EC 3.1.1.5), encoded by ATHE_RS04815.
- H2O + 1-Acyl-sn-glycero-3-phosphoethanolamine tetradecanoyl <=> H+ + Glycerophosphoethanolamine + Myristic acid in the cytosol. Lysophospholipase L1 (2-acylglycerophosphoethanolamine, n-C14:0) (periplasm) (EC 3.1.1.5), encoded by ATHE_RS04815.
- H2O + 1-Acyl-sn-glycero-3-phosphoethanolamine hexadecanoyl <=> H+ + Palmitate + Glycerophosphoethanolamine in the cytosol. Lysophospholipase L1 (2-acylglycerophosphoethanolamine, n-C16:0) (periplasm) (EC 3.1.1.5), encoded by ATHE_RS04815.
- H2O + 1-Acyl-sn-glycero-3-phosphoglycerol hexadecanoyl <=> H+ + Palmitate + Glycerophosphoglycerol in the cytosol. Lysophospholipase L1 (2-acylglycerophosphoglycerol, n-C16:0) (periplasm) (EC 3.1.1.5), encoded by ATHE_RS04815.
- H2O + 2-Acyl-sn-glycero-3-phosphoglycerol hexadecanoyl <=> H+ + Palmitate + Glycerophosphoglycerol in the cytosol. Lysophospholipase L2 (2-acylglycerophosphoglycerol, n-C16:0) (EC 3.1.1.5), encoded by ATHE_RS04815.
- H2O + 1-Acyl-sn-glycero-3-phosphoglycerol octadecanoyl <=> H+ + ocdca + Glycerophosphoglycerol in the cytosol. Lysophospholipase L1 (2-acylglycerophosphoglycerol, n-C18:0) (periplasm) (EC 3.1.1.5), encoded by ATHE_RS04815.
- H2O + 2-Acyl-sn-glycero-3-phosphoglycerol octadecanoyl <=> H+ + ocdca + Glycerophosphoglycerol in the cytosol. Lysophospholipase L2 (2-acylglycerophosphoglycerol, n-C18:0) (EC 3.1.1.5), encoded by ATHE_RS04815.
- 3 H+ + ocdca + L-2-Lysophosphatidylethanolamine => H2O + phosphatidylethanolamine dioctadecanoyl in the cytosol. Phospholipase A2 (phosphatidylethanolamine, n-C18:0) (periplasm) (EC 3.1.1.4), no gene assigned.
- H+ + ocdca + 1-Acyl-sn-glycero-3-phosphoglycerol octadecanoyl => H2O + Phosphatidylglycerol dioctadecanoyl in the cytosol. Phospholipase A2 (phosphatidylglycerol, n-C18:0) (periplasm) (EC 3.1.1.4), no gene assigned.
- H2O + 1-Acyl-sn-glycero-3-phosphoglycerol tetradec-7-enoyl <=> H+ + Glycerophosphoglycerol + tetradecenoate in the cytosol. Lysophospholipase L1 (2-acylglycerophosphoglycerol, n-C14:1) (periplasm) (EC 3.1.1.5), encoded by ATHE_RS04815.
- H2O + 2-Acyl-sn-glycero-3-phosphoglycerol tetradecanoyl <=> H+ + Glycerophosphoglycerol + Myristic acid in the cytosol. Lysophospholipase L2 (2-acylglycerophosphoglycerol, n-C14:0) (EC 3.1.1.5), encoded by ATHE_RS04815.
- H2O + 2-Acyl-sn-glycero-3-phosphoglycerol octadec-11-enoyl <=> H+ + Glycerophosphoglycerol + octadecenoate in the cytosol. Lysophospholipase L2 (2-acylglycerophosphoglycerol, n-C18:1) (EC 3.1.1.5), encoded by ATHE_RS04815.
- H2O + 1-Acyl-sn-glycero-3-phosphoglycerol dodecanoyl <=> H+ + ddca + Glycerophosphoglycerol in the cytosol. Lysophospholipase L1 (2-acylglycerophosphoglycerol, n-C12:0) (periplasm) (EC 3.1.1.5), encoded by ATHE_RS04815.
- H2O + 1-Acyl-sn-glycero-3-phosphoglycerol tetradecanoyl <=> H+ + Glycerophosphoglycerol + Myristic acid in the cytosol. Lysophospholipase L1 (2-acylglycerophosphoglycerol, n-C14:0) (periplasm) (EC 3.1.1.5), encoded by ATHE_RS04815.
- H2O + 1-Acyl-sn-glycero-3-phosphoglycerol octadec-11-enoyl <=> H+ + Glycerophosphoglycerol + octadecenoate in the cytosol. Lysophospholipase L1 (2-acylglycerophosphoglycerol, n-C18:1) (periplasm) (EC 3.1.1.5), encoded by ATHE_RS04815.
- H2O + 2-Acyl-sn-glycero-3-phosphoglycerol hexadec-9-enoyl <=> H+ + Glycerophosphoglycerol + hexadecenoate in the cytosol. Lysophospholipase L2 (2-acylglycerophosphoglycerol, n-C16:1) (EC 3.1.1.5), encoded by ATHE_RS04815.
- H2O + 2-Acyl-sn-glycero-3-phosphoethanolamine hexadec-9-enoyl <=> H+ + Glycerophosphoethanolamine + hexadecenoate in the cytosol. Lysophospholipase L2 (2-acylglycerophosphoethanolamine, n-C16:1) (EC 3.1.1.5), encoded by ATHE_RS04815.
- H2O + 1-Acyl-sn-glycero-3-phosphoethanolamine tetradec-7-enoyl <=> H+ + Glycerophosphoethanolamine + tetradecenoate in the cytosol. Lysophospholipase L1 (2-acylglycerophosphoethanolamine, n-C14:1) (periplasm) (EC 3.1.1.5), encoded by ATHE_RS04815.
- H+ + Tetradecenoyl-ACP + 1-tetradec-7-enoyl-sn-glycerol 3-phosphate => ACP + 1,2-ditetradec-7-enoyl-sn-glycerol 3-phosphate in the cytosol. 1-tetradec-7-enoyl-sn-glycerol 3-phosphate O-acyltransferase (n-C14:1) (EC 2.3.1.51), encoded by ATHE_RS06625.
- ATP + 1,2-Diacyl-sn-glycerol ditetradec-7-enoyl <=> ADP + 1,2-ditetradec-7-enoyl-sn-glycerol 3-phosphate in the cytosol. diacylglycerol kinase (n-C14:1) (EC 2.7.1.107), encoded by ATHE_RS06370.
- CTP + 1,2-ditetradec-7-enoyl-sn-glycerol 3-phosphate <=> PPi + H+ + CDP-1,2-ditetradec-7-enoylglycerol in the cytosol. CDP-diacylglycerol synthetase (n-C14:1) (EC 2.7.7.41), encoded by ATHE_RS09105.
- 2 H+ + Octadecanoyl-ACP + 1-octadecanoyl-sn-glycerol 3-phosphate => ACP + 1,2-dioctadecanoyl-sn-glycerol 3-phosphate in the cytosol. 1-octadecanoyl-sn-glycerol 3-phosphate O-acyltransferase (n-C18:0) (EC 2.3.1.51), encoded by ATHE_RS06625.
- CTP + 1,2-dioctadecanoyl-sn-glycerol 3-phosphate <=> PPi + H+ + CDP-1,2-dioctadecanoylglycerol in the cytosol. CDP-diacylglycerol synthetase (n-C18:0) (EC 2.7.7.41), encoded by ATHE_RS09105.
- ATP + 1,2-Diacyl-sn-glycerol dioctadecanoyl <=> ADP + 1,2-dioctadecanoyl-sn-glycerol 3-phosphate in the cytosol. diacylglycerol kinase (n-C18:0) (EC 2.7.1.107), encoded by ATHE_RS06370.
- H2O + Glycerophosphocholine => H+ + Glycerol-3-phosphate + Choline in the cytosol. sn-Glycero-3-phosphocholine glycerophosphohydrolase (EC 3.1.4.2, 3.1.4.46), encoded by ATHE_RS11085.
- H2O + 2-Acyl-sn-glycero-3-phosphoglycerol tetradec-7-enoyl => H+ + Glycerophosphoglycerol + tetradecenoate in the cytosol. Lysophospholipase L2 (2-acylglycerophosphoglycerol, n-C14:1) (EC 3.1.1.5), encoded by ATHE_RS04815.
- H2O + 2-Acyl-sn-glycero-3-phosphoethanolamine tetradec-7-enoyl => H+ + Glycerophosphoethanolamine + tetradecenoate in the cytosol. Lysophospholipase L2 (2-acylglycerophosphoethanolamine, n-C14:1) (EC 3.1.1.5), encoded by ATHE_RS04815.
- H2O + H+ + L-2-Lysophosphatidylethanolamine => Glycerophosphoethanolamine + ocdca in the cytosol. Lysophospholipase L1 (2-acylglycerophosphoethanolamine, n-C18:0) (periplasm) (EC 3.1.1.5), encoded by ATHE_RS04815.
- H2O + 2-tetradec-7-enoyl-sn-glycerol 3-phosphate => 2 H+ + Glycerol-3-phosphate + tetradecenoate in the cytosol. Lysophospholipase L2 (2-acylglycerophosphotidate, n-C14:1) (EC 3.1.1.5), encoded by ATHE_RS04815.

Genes: ATHE_RS04815, ATHE_RS06625, ATHE_RS06370, ATHE_RS09105, ATHE_RS11085, plsX, plsY, ATHE_RS10970, pgsA

Subsystem: Glycerophospholipid metabolism